Glycerolipid metabolism in an organism or community that the file does not name
Subsystem of Escherichia_41 (cgj-tang/MAMBO_MCMC_run), a genome-scale metabolic model of an organism or community that the file does not name. It holds 4 reactions and 11 genes.
The model file names no subsystems; reactions are grouped by the subsystem or pathway that their identifiers have in BiGG, VMH, KEGG or MetaCyc, so a group may be only a fragment of its pathway.

reaction | equation | compartment | EC | gene rule | PMID
rxn00762_c0: Glycerol:NAD+ oxidoreductase | NAD + Glycerol ⇌ NADH + H+ + Glycerone | cytosol_0 | 1.1.1.6 | (kb|g.2945.peg.2974) or (kb|g.2945.peg.3926) | -
rxn00763_c0: Glycerol:NAD+ oxidoreductase | NAD + Glycerol ⇌ NADH + H+ + D-Glyceraldehyde | cytosol_0 | 1.1.1.-, 1.1.1.1, 1.1.1.21 | (kb|g.2945.peg.1054) or (kb|g.2945.peg.2863) or (kb|g.2945.peg.1377) or (kb|g.2945.peg.3331) or (kb|g.2945.peg.3095) or (kb|g.2945.peg.4990) | -
rxn01286_c0: D-Glyceraldehyde:NAD+ oxidoreductase | H2O + NAD + D-Glyceraldehyde → NADH + 2 H+ + Glycerate | cytosol_0 | 1.2.1.3 | (kb|g.2945.peg.4845) or (kb|g.2945.peg.4307) | -
rxn00615_c0: ATP:glycerol 3-phosphotransferase | ATP + Glycerol ⇌ ADP + Glycerol-3-phosphate | cytosol_0 | 2.7.1.30 | kb|g.2945.peg.4640 | -

Genes: kb|g.2945.peg.2974, kb|g.2945.peg.3926, kb|g.2945.peg.1054, kb|g.2945.peg.2863, kb|g.2945.peg.1377, kb|g.2945.peg.3331, kb|g.2945.peg.3095, kb|g.2945.peg.4990, kb|g.2945.peg.4640, kb|g.2945.peg.4845, kb|g.2945.peg.4307